Nucleotide salvage pathway in Enterococcus faecium E0680
Subsystem of AGORA2 Enterococcus faecium E0680, a genome-scale metabolic model of Enterococcus faecium E0680, version 2.01. It holds 4 reactions and 4 genes.

1. Adenine Phosphoribosyltransferase, EC 2.4.2.7, 2.4.2.8
   Adenine + 5-Phospho-alpha-D-ribose 1-diphosphate → AMP + Diphosphate  (cytosol)
   Genes: OGK_RS10315

2. Guanine Phosphoribosyltransferase, EC 2.4.2.22, 2.4.2.7, 2.4.2.8
   Guanine + 5-Phospho-alpha-D-ribose 1-diphosphate → GMP + Diphosphate  (cytosol)
   Genes: OGK_RS16225

3. Hypoxanthine Phosphoribosyltransferase (Hypoxanthine), EC 2.4.2.8
   Hypoxanthine + 5-Phospho-alpha-D-ribose 1-diphosphate → IMP + Diphosphate  (cytosol)
   Genes: OGK_RS16225

4. uracil phosphoribosyltransferase, EC 2.4.2.9
   5-Phospho-alpha-D-ribose 1-diphosphate + uracil → Diphosphate + UMP  (cytosol)
   Genes: OGK_RS10120 and (OGK_RS10120 or OGK_RS14485)